One subsystem of SRR9206212.asm1 (Gibbons-Lab/2021_microbiome_course_data), a genome-scale metabolic model of an organism or community that the file does not name: 8 reactions and 20 genes.
The model file names no subsystems; reactions are grouped by the subsystem or pathway that their identifiers have in BiGG, VMH, KEGG or MetaCyc, so a group may be only a fragment of its pathway.

1. CHOLD3
   Choline + NADP+ -> Betaine aldehyde + H+ + NADPH  (cytosol)
   Genes: k79_401_91 or k79_448_1

2. Betaine-aldehyde dehydrogenase, EC 1.2.1.8
   Betaine aldehyde + H2O + NAD+ -> Glycine betaine + 2 H+ + NADH  (cytosol)
   Genes: k79_342_31 or k79_579_19 or k79_682_4 or k79_784_6 or k79_990_13
   Rhea 15305, 15306; KEGG R02565; MetaNetX MNXR96237

3. L-cysteine, EC 4.2.1.22, 4.4.1.1
   Hydrogen sulfide + L-Serine <-> L-Cysteine + H2O  (cytosol)
   Genes: k79_401_93
   KEGG R00891; MetaNetX MNXR96986

4. DABAAT, EC 2.6.1.76
   L-2,4-Diaminobutanoate + 2-Oxoglutarate + H+ -> L-Aspartate 4-semialdehyde + L-Glutamate  (cytosol)
   Genes: k79_579_17
   Rhea 11160, 11161; KEGG R06977; MetaNetX MNXR97074

5. Glycine-cleavage complex, EC 1.4.4.2
   Glycine + H+ + Lipoylprotein S2X -> S Aminomethyldihydrolipoylprotein CH6NS2X + CO2  (cytosol)
   Genes: k79_943_72 or k79_943_73 or (k79_943_72 and k79_943_73) or (k79_812_33 and k79_943_72 and k79_943_73 and k79_943_8)
   KEGG R03425; MetaNetX MNXR100067

6. 2-Oxobutanoate dehydrogenase, cytosolic
   2-Oxobutanoate + CoA + NAD+ -> CO2 + NADH + Propanoyl-CoA  (cytosol)
   Genes: (k79_175_7 and k79_434_20 and k79_434_21 and k79_434_22) or (k79_434_20 and k79_434_21 and k79_434_22 and k79_943_8)
   Rhea 33223, 33224; MetaNetX MNXR102133

7. Serine racemase, EC 5.1.1.10, 5.1.1.18
   L-Serine <-> D-Serine  (cytosol)
   Genes: k79_264_6 or k79_993_121
   Rhea 10980, 10981; KEGG R00589; MetaNetX MNXR104348

8. L-serine ammonia-lyase, EC 4.3.1.15, 4.3.1.17, 4.3.1.19
   L-Serine -> H+ + Ammonia + Pyruvate  (cytosol)
   Genes: k79_635_12
   Rhea 19169, 19170; KEGG R00220, R00223; MetaNetX MNXR104339

Genes: k79_342_31, k79_579_19, k79_682_4, k79_784_6, k79_990_13, k79_401_91, k79_448_1, k79_401_93, k79_579_17, k79_943_72, k79_943_73, k79_812_33, k79_943_8, k79_175_7, k79_434_20, k79_434_21, k79_434_22, k79_264_6, k79_993_121, k79_635_12

Subsystem: Glycine, serine and threonine metabolism